One subsystem of visualisation_model (marco-corrao/metabolic_modelling), a genome-scale metabolic model of Escherichia coli str. K-12 substr. MG1655: 23 reactions and 40 genes.

1. Succinate transport via proton symport (2 H) (periplasm)
   2 H+ [periplasm] + Succinate [periplasm] → 2 H+ [cytosol] + Succinate [cytosol]
   Genes: dctA [b3528] or satP [b0010]

2. Succinate transport via diffusion in (periplasm)
   Succinate [periplasm] ⇌ Succinate [cytosol]
   Genes: dauA [b1206]

3. 2-oxoglutarate reversible transport via symport (periplasm)
   2-Oxoglutarate [periplasm] + H+ [periplasm] ⇌ 2-Oxoglutarate [cytosol] + H+ [cytosol]
   Genes: kgtP [b2587]

4. D-xylose transport in via proton symport (periplasm)
   H+ [periplasm] + D-Xylose [periplasm] → H+ [cytosol] + D-Xylose [cytosol]
   Genes: xylE [b4031]

5. Pyruvate reversible transport via proton symport (periplasm)
   H+ [periplasm] + Pyruvate [periplasm] ⇌ H+ [cytosol] + Pyruvate [cytosol]

6. CO2 transporter via diffusion (periplasm)
   CO2 [periplasm] ⇌ CO2 [cytosol]
   Genes: none (spontaneous)

7. Fumarate transport via proton symport (2 H) (periplasm)
   Fumarate [periplasm] + 2 H+ [periplasm] → Fumarate [cytosol] + 2 H+ [cytosol]
   Genes: dctA [b3528]

8. Acetaldehyde reversible transport (periplasm)
   Acetaldehyde [periplasm] ⇌ Acetaldehyde [cytosol]
   Genes: none (spontaneous)

9. Acetate reversible transport via proton symport (periplasm)
   Acetate [periplasm] + H+ [periplasm] ⇌ Acetate [cytosol] + H+ [cytosol]
   Genes: satP [b0010]

10. Malate transport via proton symport (2 H) (periplasm)
   2 H+ [periplasm] + L-Malate [periplasm] → 2 H+ [cytosol] + L-Malate [cytosol]
   Genes: dctA [b3528]

11. D-ribose transport via ABC system (periplasm), EC 3.6.3.17
   ATP [cytosol] + H2O [cytosol] + D-Ribose [periplasm] → ADP [cytosol] + H+ [cytosol] + Phosphate [cytosol] + D-Ribose [cytosol]
   Genes: (ytfT [b4230] and ytfQ [b4227] and ytfR [b4485] and yjfF [b4231]) or (rbsC [b3750] and rbsB [b3751] and rbsA [b3749] and rbsD [b3748]) or (alsB [b4088] and alsC [b4086] and alsA [b4087])

12. D-glycerate transport via proton symport, reversible (periplasm)
   (R)-Glycerate [periplasm] + H+ [periplasm] ⇌ (R)-Glycerate [cytosol] + H+ [cytosol]
   Genes: garP [b3127] or gudP [b2789]

13. Glycerol transport via channel (periplasm)
   Glycerol [cytosol] ⇌ Glycerol [periplasm]
   Genes: glpF [b3927] (can also be spontaneous)

14. H2O transport via diffusion (periplasm)
   H2O [periplasm] ⇌ H2O [cytosol]
   Genes: aqpZ [b0875] (can also be spontaneous)

15. L-glutamine transport via ABC system (periplasm), EC 3.6.3.21
   ATP [cytosol] + L-Glutamine [periplasm] + H2O [cytosol] → ADP [cytosol] + L-Glutamine [cytosol] + H+ [cytosol] + Phosphate [cytosol]
   Genes: glnH [b0811] and glnQ [b0809] and glnP [b0810]

16. L-glutamate transport via proton symport, reversible (periplasm)
   L-Glutamate [periplasm] + H+ [periplasm] ⇌ L-Glutamate [cytosol] + H+ [cytosol]
   Genes: gltP [b4077]

17. D-gluconate transport via proton symport, reversible (periplasm)
   D-Gluconate [periplasm] + H+ [periplasm] ⇌ D-Gluconate [cytosol] + H+ [cytosol]
   Genes: gntP [b4321] or gntU [b4476] or gntT [b3415] or idnT [b4265]

18. D-glucose transport via PEP:Pyr PTS (periplasm)
   D-Glucose [periplasm] + Phosphoenolpyruvate [cytosol] → D-Glucose 6-phosphate [cytosol] + Pyruvate [cytosol]
   Genes: (malX [b1621] and ptsH [b2415] and crr [b2417] and ptsI [b2416]) or (ptsG [b1101] and ptsI [b2416] and ptsH [b2415] and crr [b2417]) or (manZ [b1819] and ptsH [b2415] and manY [b1818] and manX [b1817] and ptsI [b2416])

19. D-lactate transport via proton symport (periplasm)
   H+ [periplasm] + D-Lactate [periplasm] ⇌ H+ [cytosol] + D-Lactate [cytosol]
   Genes: lldP [b3603] or glcA [b2975]

20. Fructose transport via PEP:Pyr PTS (f6p generating) (periplasm)
   D-Fructose [periplasm] + Phosphoenolpyruvate [cytosol] → D-Fructose 6-phosphate [cytosol] + Pyruvate [cytosol]
   Genes: manY [b1818] and manX [b1817] and ptsI [b2416] and manZ [b1819] and ptsH [b2415]

21. Ethanol reversible transport via diffusion (periplasm)
   Ethanol [periplasm] ⇌ Ethanol [cytosol]
   Genes: none (spontaneous)

22. Formate transport via diffusion (cytoplasm to periplasm)
   Formate [cytosol] → Formate [periplasm]
   Genes: focA [b0904] or focB [b2492]

23. Formate transport via proton symport (uptake only, periplasm)
   Formate [periplasm] + H+ [periplasm] → Formate [cytosol] + H+ [cytosol]
   Genes: focA [b0904] or focB [b2492]

Subsystem: Transport, Inner Membrane